adenine and adenosine salvage V in an organism or community that the file does not name
Subsystem of L_lactis_310 (DriesClose/Validation-PaRMMoSaHN), a genome-scale metabolic model of an organism or community that the file does not name. It holds 13 reactions and 3 genes.

reaction | equation | compartment | EC | gene rule | PMID
rxn01137_c0: Adenosine aminohydrolase | H2O + H+ + Adenosine → NH3 + Inosine | cytosol | 3.5.4.4 | MAHDIM_02080 | -
rxn01358_c0: inosine:phosphate alpha-D-ribosyltransferase | Phosphate + Inosine ⇌ Ribose 1-phosphate + HYXN | cytosol | 2.4.2.1 | MAHDIM_05750 | -
rxn01985_c0: Deoxyinosine:orthophosphate ribosyltransferase | Phosphate + Deoxyinosine ⇌ HYXN + deoxyribose-1-phosphate | cytosol | 2.4.2.2, 2.4.2.4 | MAHDIM_05750 or MAHDIM_07850 | -
rxn01446_c0: Deoxyguanosine:orthophosphate ribosyltransferase | Phosphate + Deoxyguanosine ⇌ Guanine + deoxyribose-1-phosphate | cytosol | 2.4.2.2, 2.4.2.4 | MAHDIM_05750 or MAHDIM_07850 | -
rxn01548_c0: guanosine:phosphate alpha-D-ribosyltransferase | Phosphate + Guanosine ⇌ Ribose 1-phosphate + Guanine | cytosol | 2.4.2.1 | MAHDIM_05750 | -
rxn01138_c0: Adenosine:phosphate alpha-D-ribosyltransferase | Phosphate + Adenosine ⇌ Adenine + Ribose 1-phosphate | cytosol | 2.4.2.1 | MAHDIM_05750 | -
rxn01859_c0: Deoxyadenosine:orthophosphate ribosyltransferase | Phosphate + Deoxyadenosine ⇌ Adenine + deoxyribose-1-phosphate | cytosol | 2.4.2.1 | MAHDIM_05750 | -
rxn01799_c0: deoxyuridine:orthophosphate 2-deoxy-D-ribosyltransferase | Phosphate + Deoxyuridine ⇌ Uracil + deoxyribose-1-phosphate | cytosol | 2.4.2.2, 2.4.2.4 | MAHDIM_05750 or MAHDIM_07850 | -
rxn01684_c0: purine-nucleoside:phosphate ribosyltransferase | Phosphate + Nebularine ⇌ Ribose 1-phosphate + Purine | cytosol | 2.4.2.1 | MAHDIM_05750 | -
rxn01646_c0: N-Ribosylnicotinamide:orthophosphate ribosyltransferase | Phosphate + N-Ribosylnicotinamide → H+ + Ribose 1-phosphate + Nicotinamide | cytosol | 2.4.2.1 | MAHDIM_05750 | -
rxn01647_c0: Nicotinate D-ribonucleoside:orthophosphate ribosyltransferase | Phosphate + Nicotinate D-ribonucleoside → H+ + Ribose 1-phosphate + Niacin | cytosol | 2.4.2.1 | MAHDIM_05750 | -
rxn01649_c0: Xanthosine:orthophosphate ribosyltransferase | Phosphate + Xanthosine → Ribose 1-phosphate + XAN | cytosol | 2.4.2.1 | MAHDIM_05750 | -
rxn01858_c0: Deoxyadenosine aminohydrolase | H2O + H+ + Deoxyadenosine → NH3 + Deoxyinosine | cytosol | 3.5.4.4 | MAHDIM_02080 | -